# Mismatch repair - Dietzia sp. DQ12-45-1b
KEGG pathway did03430
Organism: Dietzia sp. DQ12-45-1b (Prokaryotes > Bacteria > Actinomycetota > Dietzia)
Projected from a reference pathway through KEGG orthologs, so not all of it need apply to this organism.
Only part of this genome's gene assignments is listed here.
Class: Genetic Information Processing > Replication and repair

## Genes
- GJR88_00634: DNA polymerase III [K02342; EC 2.7.7.7]
